AGORA2 Moraxella catarrhalis 46P47B1: Vitamin B2 metabolism
Organism: Moraxella catarrhalis 46P47B1
12 reactions and 13 genes.
Reactions are grouped by the subsystem they have in other AGORA2 strains.

1. 3,4-Dihydroxy-2-butanone-4-phosphate synthase, EC 4.1.99.12
   D-ribulose 5-phosphate(2-) => 3,4-dihydroxy-2-butanone 4-phosphate + Formate + proton  (cytoplasm)
   Genes: 857578.3.1441_6.peg
   MetaNetX MNXR26412

2. riboflavin synthase, EC 2.5.1.9
   4-(1-D-Ribitylamino)-5-aminouracil + 3,4-dihydroxy-2-butanone 4-phosphate => 6,7-Dimethyl-8-(1-D-ribityl)lumazine + 2 Water + hydrogenphosphate  (cytoplasm)
   Genes: 857578.3.26_8.peg
   MetaNetX MNXR82301

3. riboflavin synthase, EC 2.5.1.9
   2 6,7-Dimethyl-8-(1-D-ribityl)lumazine => 4-(1-D-Ribitylamino)-5-aminouracil + Riboflavin  (cytoplasm)
   Genes: 857578.3.1449_11.peg
   MetaNetX MNXR84099

4. Riboflavin Kinase, EC 2.7.1.26
   ATP + Riboflavin => ADP + FMN + proton  (cytoplasm)
   Genes: 857578.3.368_19_17.peg
   KEGG R00549; MetaNetX MNXR103429

5. FMN Adenylyltransferase, EC 2.7.7.2
   ATP + FMN + proton => Flavin adenine dinucleotide oxidized + Diphosphate  (cytoplasm)
   Genes: 857578.3.368_19_17.peg
   Rhea 17240; KEGG R00161; MetaNetX MNXR95501

6. FMN reductase, EC 1.5.1.29
   FMN + proton + Nicotinamide adenine dinucleotide - reduced => Reduced FMN + Nicotinamide adenine dinucleotide  (cytoplasm)
   Genes: DQN50_RS06045
   MetaNetX MNXR69003

7. diaminohydroxyphosphoribosylaminopryrimidine deaminase (25drapp), EC 3.5.4.26
   2,5-Diamino-6-(ribosylamino)-4-(3H)-pyrimidinone 5-phosphate + Water + proton => 5-Amino-6-(5-phosphoribosylamino)uracil + Ammonium  (cytoplasm)
   Genes: 857578.3.1450_2_5.peg

8. 5-amino-6-(5-phosphoribosylamino)uracil reductase, EC 1.1.1.193
   5-Amino-6-(5-phosphoribosylamino)uracil + proton + Nicotinamide adenine dinucleotide phosphate - reduced => 5-Amino-6-(5-phosphoribitylamino)uracil + Nicotinamide adenine dinucleotide phosphate  (cytoplasm)
   Genes: 857578.3.1450_2_5.peg
   MetaNetX MNXR745

9. GTP cyclohydrolase II, EC 3.5.4.25
   GTP + 3 Water => 2,5-Diamino-6-hydroxy-4-(5-phosphoribosylamino)-pyrimidine + Formate + 2 proton + Diphosphate  (cytoplasm)
   Genes: 857578.3.1636.peg
   MetaNetX MNXR2835

10. diaminohydroxyphosphoribosylaminopyrimidine deaminase, EC 3.5.4.26
   2,5-Diamino-6-hydroxy-4-(5-phosphoribosylamino)-pyrimidine + Water + proton => 5-Amino-6-(5-phosphoribosylamino)uracil + Ammonium  (cytoplasm)
   Genes: E9M_RS06620 and E9M_RS06620
   MetaNetX MNXR82287

11. GTP diphosphokinase, EC 2.7.6.5
   ATP + GTP => AMP + Guanosine 3-diphosphate 5-triphosphate + proton  (cytoplasm)
   Genes: E9M_RS03490 or E9M_RS01750 or DQN50_RS00685
   MetaNetX MNXR69192

12. 5-Nucleotidase (dTMP), EC 3.1.3.35, 3.1.3.5, 3.1.3.89
   Water + NMN => hydrogenphosphate + N-Ribosylnicotinamide  (cytoplasm)
   Genes: E9M_RS04680 or DQN50_RS01505
   MetaNetX MNXR15016

Genes: 857578.3.1450_2_5.peg, 857578.3.1441_6.peg, E9M_RS06620, 857578.3.368_19_17.peg, DQN50_RS06045, 857578.3.1636.peg, E9M_RS03490, E9M_RS01750, DQN50_RS00685, E9M_RS04680, DQN50_RS01505, 857578.3.26_8.peg, 857578.3.1449_11.peg